One subsystem of P2_F9 (Mvgnu/glyclact), a genome-scale metabolic model of an organism or community that the file does not name: 10 reactions and 4 genes.
The model file names no subsystems; reactions are grouped by the subsystem or pathway that their identifiers have in BiGG, VMH, KEGG or MetaCyc, so a group may be only a fragment of its pathway.

- Choline sulfate + H2O → Choline + H+ + Sulfate in the cytosol. CHOLINE-SULFATASE-RXN (EC 3.1.6.6), no gene assigned.
- L-Carnitine + NAD+ → 3 dehydrocarnitine + H+ + NADH in the cytosol. Carnitine 3 dehydrogenase, no gene assigned.
- 3 dehydrocarnitine + Succinyl-CoA → 3 dehydrocarnitine coenzyme A + Succinate in the cytosol. 3 oxoacid CoA transferase  Succinyl CoA dehydrocarnitine, no gene assigned.
- CoA + 3 dehydrocarnitine coenzyme A ⇌ Acetyl-CoA + Glycine betaine coenzyme A in the cytosol. Glycine betaine CoA C acetyltransferase, encoded by MMFFGEPD_00354.
- Glycine betaine coenzyme A + H2O → CoA + Glycine betaine + H+ in the cytosol. Glycine betaine CoA thioesterase, no gene assigned.
- Creatinine + H2O + H+ → N Methylhydantoin + Ammonium in the cytosol. Creatinine iminohydrolase, encoded by MMFFGEPD_04784.
- ATP + 2 H2O + N Methylhydantoin → N Carbamoylsarcosine + ADP + 2 H+ + Phosphate in the cytosol. N methylhydantoinase  ATP hydrolysing, no gene assigned.
- N Carbamoylsarcosine + H2O + 2 H+ → CO2 + Ammonium + Sarcosine in the cytosol. N carbamoylsarcosine amidohydrolase, no gene assigned.
- O2 + Sarcosine + 5,6,7,8-Tetrahydrofolate → Glycine + Hydrogen peroxide + 5,10-Methylenetetrahydrofolate in the cytosol. Sarcosine oxidase  tetrahydrofolate dependent, encoded by MMFFGEPD_02467.
- Putrescine + Pyruvate → 4-Aminobutanal + L-Alanine in the cytosol. Putrescine Transaminase  pyruvate, encoded by MMFFGEPD_01124.

Subsystem: Alternate Carbon and Nitrogen source, Amines and Polyamines Metabolism